Pathway: Fatty acid biosynthesis - Bifidobacterium longum subsp. longum BBMN68
KEGG pathway blb00061
Organism: Bifidobacterium longum subsp. longum BBMN68 (Prokaryotes > Bacteria > Actinomycetota > Bifidobacterium)
Projected from a reference pathway through KEGG orthologs, so not all of it need apply to this organism.
Class: Metabolism > Lipid metabolism

Fatty acid biosynthesis, elongation (module M00083, complete in this genome):
Step 1: Acetyl-[acyl-carrier protein] + Malonyl-[acyl-carrier protein] => Acetoacetyl-[acp]. Acetyl-[acyl-carrier protein] + Malonyl-[acyl-carrier protein] <=> Acetoacetyl-[acp] + CO2 + Acyl-carrier protein (R04355, EC 2.3.1.-). Catalysed by fatty acid synthase, bacteria type: fabD (BBMN68_1558).
Step 2: Acetoacetyl-[acp] <=> (3R)-3-Hydroxybutanoyl-[acyl-carrier protein]. (3R)-3-Hydroxybutanoyl-[acyl-carrier protein] + NADP+ <=> Acetoacetyl-[acp] + NADPH + H+ (R04533, EC 1.1.1.100, 2.3.1.-). Catalysed by 3-oxoacyl-[acyl-carrier protein] reductase: fabG1 (BBMN68_1245); fatty acid synthase, bacteria type: fabD.
Step 3: (3R)-3-Hydroxybutanoyl-[acyl-carrier protein] <=> But-2-enoyl-[acyl-carrier protein]. (3R)-3-Hydroxybutanoyl-[acyl-carrier protein] <=> But-2-enoyl-[acyl-carrier protein] + H2O (R04428, EC 2.3.1.-). Catalysed by fatty acid synthase, bacteria type: fabD.
Step 4: But-2-enoyl-[acyl-carrier protein] <=> Butyryl-[acp]. Butyryl-[acp] + NAD+ <=> But-2-enoyl-[acyl-carrier protein] + NADH + H+ (R04429, EC 2.3.1.-). Catalysed by fatty acid synthase, bacteria type: fabD.
Step 5: Butyryl-[acp] + Malonyl-[acyl-carrier protein] => 3-Oxohexanoyl-[acp]. Butyryl-[acp] + Malonyl-[acyl-carrier protein] <=> 3-Oxohexanoyl-[acp] + CO2 + Acyl-carrier protein (R04952, EC 2.3.1.-). Catalysed by fatty acid synthase, bacteria type: fabD.
Step 6: 3-Oxohexanoyl-[acp] <=> (3R)-3-Hydroxyhexanoyl-[acyl-carrier protein]. (3R)-3-Hydroxyhexanoyl-[acyl-carrier protein] + NADP+ <=> 3-Oxohexanoyl-[acp] + NADPH + H+ (R04953, EC 1.1.1.100, 2.3.1.-). Catalysed by 3-oxoacyl-[acyl-carrier protein] reductase: fabG1; fatty acid synthase, bacteria type: fabD.
Step 7: (3R)-3-Hydroxyhexanoyl-[acyl-carrier protein] <=> trans-Hex-2-enoyl-[acp]. (3R)-3-Hydroxyhexanoyl-[acyl-carrier protein] <=> trans-Hex-2-enoyl-[acp] + H2O (R04954, EC 2.3.1.-). Catalysed by fatty acid synthase, bacteria type: fabD.
Step 8: trans-Hex-2-enoyl-[acp] <=> Hexanoyl-[acp]. Hexanoyl-[acp] + NAD+ <=> trans-Hex-2-enoyl-[acp] + NADH + H+ (R04955, EC 2.3.1.-). Catalysed by fatty acid synthase, bacteria type: fabD.
Step 9: Hexanoyl-[acp] + Malonyl-[acyl-carrier protein] => 3-Oxooctanoyl-[acp]. Hexanoyl-[acp] + Malonyl-[acyl-carrier protein] <=> 3-Oxooctanoyl-[acp] + CO2 + Acyl-carrier protein (R04957, EC 2.3.1.-). Catalysed by fatty acid synthase, bacteria type: fabD.
Step 10: 3-Oxooctanoyl-[acp] <=> (3R)-3-Hydroxyoctanoyl-[acyl-carrier protein]. (3R)-3-Hydroxyoctanoyl-[acyl-carrier protein] + NADP+ <=> 3-Oxooctanoyl-[acp] + NADPH + H+ (R04536, EC 1.1.1.100, 2.3.1.-). Catalysed by 3-oxoacyl-[acyl-carrier protein] reductase: fabG1; fatty acid synthase, bacteria type: fabD.
Step 11: (3R)-3-Hydroxyoctanoyl-[acyl-carrier protein] <=> trans-Oct-2-enoyl-[acp]. (3R)-3-Hydroxyoctanoyl-[acyl-carrier protein] <=> trans-Oct-2-enoyl-[acp] + H2O (R04537, EC 2.3.1.-). Catalysed by fatty acid synthase, bacteria type: fabD.
Step 12: trans-Oct-2-enoyl-[acp] <=> Octanoyl-[acp]. Octanoyl-[acp] + NAD+ <=> trans-Oct-2-enoyl-[acp] + NADH + H+ (R04958, EC 2.3.1.-). Catalysed by fatty acid synthase, bacteria type: fabD.
Step 13: Octanoyl-[acp] + Malonyl-[acyl-carrier protein] => 3-Oxodecanoyl-[acp]. Octanoyl-[acp] + Malonyl-[acyl-carrier protein] <=> 3-Oxodecanoyl-[acp] + CO2 + Acyl-carrier protein (R04960, EC 2.3.1.-). Catalysed by fatty acid synthase, bacteria type: fabD.
Step 14: 3-Oxodecanoyl-[acp] <=> (3R)-3-Hydroxydecanoyl-[acyl-carrier protein]. (3R)-3-Hydroxydecanoyl-[acyl-carrier protein] + NADP+ <=> 3-Oxodecanoyl-[acp] + NADPH (R04534, EC 1.1.1.100, 2.3.1.-). Catalysed by 3-oxoacyl-[acyl-carrier protein] reductase: fabG1; fatty acid synthase, bacteria type: fabD.
Step 15: (3R)-3-Hydroxydecanoyl-[acyl-carrier protein] <=> trans-Dec-2-enoyl-[acp]. (3R)-3-Hydroxydecanoyl-[acyl-carrier protein] <=> trans-Dec-2-enoyl-[acp] + H2O (R04535, EC 2.3.1.-). Catalysed by fatty acid synthase, bacteria type: fabD.
Step 16: trans-Dec-2-enoyl-[acp] <=> Decanoyl-[acp]. Decanoyl-[acp] + NAD+ <=> trans-Dec-2-enoyl-[acp] + NADH + H+ (R04961, EC 2.3.1.-). Catalysed by fatty acid synthase, bacteria type: fabD.
Step 17: Decanoyl-[acp] + Malonyl-[acyl-carrier protein] => 3-Oxododecanoyl-[acp]. Decanoyl-[acp] + Malonyl-[acyl-carrier protein] <=> 3-Oxododecanoyl-[acp] + CO2 + Acyl-carrier protein (R04963, EC 2.3.1.-). Catalysed by fatty acid synthase, bacteria type: fabD.
Step 18: 3-Oxododecanoyl-[acp] <=> (3R)-3-Hydroxydodecanoyl-[acyl-carrier protein]. (3R)-3-Hydroxydodecanoyl-[acyl-carrier protein] + NADP+ <=> 3-Oxododecanoyl-[acp] + NADPH + H+ (R04964, EC 1.1.1.100, 2.3.1.-). Catalysed by 3-oxoacyl-[acyl-carrier protein] reductase: fabG1; fatty acid synthase, bacteria type: fabD.
Step 19: (3R)-3-Hydroxydodecanoyl-[acyl-carrier protein] <=> trans-Dodec-2-enoyl-[acp]. (3R)-3-Hydroxydodecanoyl-[acyl-carrier protein] <=> trans-Dodec-2-enoyl-[acp] + H2O (R04965, EC 2.3.1.-). Catalysed by fatty acid synthase, bacteria type: fabD.
Step 20: trans-Dodec-2-enoyl-[acp] <=> Dodecanoyl-[acyl-carrier protein]. Dodecanoyl-[acyl-carrier protein] + NAD+ <=> trans-Dodec-2-enoyl-[acp] + NADH + H+ (R04724, EC 2.3.1.-). Catalysed by fatty acid synthase, bacteria type: fabD.
Step 21: Dodecanoyl-[acyl-carrier protein] + Malonyl-[acyl-carrier protein] => 3-Oxotetradecanoyl-[acp]. Dodecanoyl-[acyl-carrier protein] + Malonyl-[acyl-carrier protein] <=> 3-Oxotetradecanoyl-[acp] + CO2 + Acyl-carrier protein (R04726, EC 2.3.1.-). Catalysed by fatty acid synthase, bacteria type: fabD.
Step 22: 3-Oxotetradecanoyl-[acp] <=> (3R)-3-Hydroxytetradecanoyl-[acyl-carrier protein]. (3R)-3-Hydroxytetradecanoyl-[acyl-carrier protein] + NADP+ <=> 3-Oxotetradecanoyl-[acp] + NADPH + H+ (R04566, EC 1.1.1.100, 2.3.1.-). Catalysed by 3-oxoacyl-[acyl-carrier protein] reductase: fabG1; fatty acid synthase, bacteria type: fabD.
Step 23: (3R)-3-Hydroxytetradecanoyl-[acyl-carrier protein] <=> trans-Tetradec-2-enoyl-[acp]. (3R)-3-Hydroxytetradecanoyl-[acyl-carrier protein] <=> trans-Tetradec-2-enoyl-[acp] + H2O (R04568, EC 2.3.1.-). Catalysed by fatty acid synthase, bacteria type: fabD.
Step 24: trans-Tetradec-2-enoyl-[acp] <=> Tetradecanoyl-[acp]. Tetradecanoyl-[acp] + NAD+ <=> trans-Tetradec-2-enoyl-[acp] + NADH + H+ (R04966, EC 2.3.1.-). Catalysed by fatty acid synthase, bacteria type: fabD.
Step 25: Tetradecanoyl-[acp] + Malonyl-[acyl-carrier protein] => 3-Oxohexadecanoyl-[acp]. Tetradecanoyl-[acp] + Malonyl-[acyl-carrier protein] <=> 3-Oxohexadecanoyl-[acp] + CO2 + Acyl-carrier protein (R04968, EC 2.3.1.-). Catalysed by fatty acid synthase, bacteria type: fabD.
Step 26: 3-Oxohexadecanoyl-[acp] <=> (3R)-3-Hydroxypalmitoyl-[acyl-carrier protein]. (3R)-3-Hydroxypalmitoyl-[acyl-carrier protein] + NADP+ <=> 3-Oxohexadecanoyl-[acp] + NADPH + H+ (R04543, EC 1.1.1.100, 2.3.1.-). Catalysed by 3-oxoacyl-[acyl-carrier protein] reductase: fabG1; fatty acid synthase, bacteria type: fabD.
Step 27: (3R)-3-Hydroxypalmitoyl-[acyl-carrier protein] <=> trans-Hexadec-2-enoyl-[acp]. (3R)-3-Hydroxypalmitoyl-[acyl-carrier protein] <=> trans-Hexadec-2-enoyl-[acp] + H2O (R04544, EC 2.3.1.-). Catalysed by fatty acid synthase, bacteria type: fabD.
Step 28: trans-Hexadec-2-enoyl-[acp] <=> Hexadecanoyl-[acp]. Hexadecanoyl-[acp] + NAD+ <=> trans-Hexadec-2-enoyl-[acp] + NADH + H+ (R04969, EC 2.3.1.-). Catalysed by fatty acid synthase, bacteria type: fabD.

Fatty acid biosynthesis, initiation (module M00082, partly present):
Step 1: Acetyl-CoA <=> Malonyl-CoA. ATP + Acetyl-CoA + HCO3- <=> ADP + Orthophosphate + Malonyl-CoA (R00742, EC 6.4.1.2). Catalysed by acetyl-CoA/propionyl-CoA/long-chain acyl-CoA carboxylase, biotin carboxylase, biotin carboxyl carrier protein: BBMN68_1556, BBMN68_891.
Step 2: Malonyl-CoA => Malonyl-[acyl-carrier protein]. Malonyl-CoA + Acyl-carrier protein <=> CoA + Malonyl-[acyl-carrier protein] (R01626, EC 2.3.1.-). Catalysed by fatty acid synthase, bacteria type: fabD.
Step 3: From the substrate of step 1: Acetyl-CoA => Acetyl-[acyl-carrier protein]. Acetyl-CoA + Acyl-carrier protein <=> CoA + Acetyl-[acyl-carrier protein] (R01624, EC 2.3.1.-). Catalysed by fatty acid synthase, bacteria type: fabD.
Step 4: Acetyl-[acyl-carrier protein] + Malonyl-[acyl-carrier protein] => Acetoacetyl-[acp]. Reaction R04355 (fabD), as in step 1 of module M00083.

Further reactions:
Hexadecanoic acid => Palmitoyl-CoA. ATP + Hexadecanoic acid + CoA <=> AMP + Palmitoyl-CoA + Diphosphate (R01280, EC 6.2.1.3). Catalysed by long-chain-fatty-acid---CoA ligase: acsA2 (BBMN68_1028), acsA3 (BBMN68_1781), caiC (BBMN68_369), acsA1 (BBMN68_598).
3-Oxoacyl-[acyl-carrier protein] <=> (3R)-3-Hydroxyacyl-[acyl-carrier protein]. (3R)-3-Hydroxyacyl-[acyl-carrier protein] + NADP+ <=> 3-Oxoacyl-[acyl-carrier protein] + NADPH + H+ (R02767, EC 1.1.1.100). Catalysed by 3-oxoacyl-[acyl-carrier protein] reductase: fabG1.
Hexadecanoyl-[acp] + Malonyl-[acyl-carrier protein] => 3-Oxostearoyl-[acp]. Hexadecanoyl-[acp] + Malonyl-[acyl-carrier protein] <=> 3-Oxostearoyl-[acp] + Acyl-carrier protein + CO2 (R07762, EC 2.3.1.-). Catalysed by fatty acid synthase, bacteria type: fabD.
3-Oxostearoyl-[acp] <=> (3R)-3-Hydroxyoctadecanoyl-[acyl-carrier protein]. 3-Oxostearoyl-[acp] + NADPH + H+ <=> (3R)-3-Hydroxyoctadecanoyl-[acyl-carrier protein] + NADP+ (R07763, EC 1.1.1.100, 2.3.1.-). Catalysed by 3-oxoacyl-[acyl-carrier protein] reductase: fabG1; fatty acid synthase, bacteria type: fabD.
(3R)-3-Hydroxyoctadecanoyl-[acyl-carrier protein] <=> (2E)-Octadecenoyl-[acp]. (3R)-3-Hydroxyoctadecanoyl-[acyl-carrier protein] <=> (2E)-Octadecenoyl-[acp] + H2O (R07764, EC 2.3.1.-). Catalysed by fatty acid synthase, bacteria type: fabD.
(2E)-Octadecenoyl-[acp] <=> Octadecanoyl-[acyl-carrier protein]. (2E)-Octadecenoyl-[acp] + NADH + H+ <=> Octadecanoyl-[acyl-carrier protein] + NAD+ (R07765, EC 2.3.1.-). Catalysed by fatty acid synthase, bacteria type: fabD.
Hexadecanoyl-[acp] => Palmitoyl-CoA. Hexadecanoyl-[acp] + CoA <=> Palmitoyl-CoA + Acyl-carrier protein (R10700, EC 2.3.1.-). Catalysed by fatty acid synthase, bacteria type: fabD.
Long-chain fatty acid => Long-chain acyl-CoA. ATP + Long-chain fatty acid + CoA <=> AMP + Diphosphate + Long-chain acyl-CoA (R00390, EC 6.2.1.3). Catalysed by long-chain-fatty-acid---CoA ligase: acsA2, acsA3, caiC, acsA1.
Malonyl-CoA + Acetyl-CoA => Long-chain acyl-CoA. Acetyl-CoA + n Malonyl-CoA + n NADPH + n NADH + 2n H+ <=> Long-chain acyl-CoA + n CoA + n CO2 + n NADP+ + n NAD+ + n H2O (R12328, EC 2.3.1.-). Catalysed by fatty acid synthase, bacteria type: fabD.

Modules complete in this genome:
beta-Oxidation, acyl-CoA synthesis (M00086)
Fatty acid biosynthesis, elongation (M00083)
